Lactobacillus rhamnosus strain 906_LRHA (Tjmoutinho/Lactobacillus): Peptidoglycan biosynthesis
Organism: Lacticaseibacillus rhamnosus
7 reactions and 5 genes.
The model file names no subsystems; reactions are grouped by the subsystem or pathway that their identifiers have in BiGG, VMH, KEGG or MetaCyc, so a group may be only a fragment of its pathway.

- ATP + L-Lysine + UDP-N-acetylmuramoyl-L-alanyl-D-glutamate <-> ADP + Phosphate + H+ + UDP-N-acetylmuramoyl-L-alanyl-D-glutamyl-L-lysine in the cytosol. UDP-N-acetylmuramoyl-L-alanyl-D-glutamate:L-lysine gamma-ligase (ADP-forming) (EC 6.3.2.7), encoded by 47715__SBML_DOTrSBML_DOT__peg_._1891.
- H2O + Bactoprenyl diphosphate -> Phosphate + 2 H+ + Undecaprenylphosphate in the cytosol. Undecaprenyl-diphosphate phosphohydrolase (EC 3.6.1.27), encoded by 47715__SBML_DOTrSBML_DOT__peg_._57.
- Undecaprenylphosphate + UDPMurAc(oyl-L-Ala-D-gamma-Glu-L-Lys-D-Ala-D-Ala) <-> UMP + MurAc(oyl-L-Ala-D-gamma-Glu-L-Lys-D-Ala-D-Ala)-diphospho- undecaprenol in the cytosol. UDPMurAc(oyl-L-Ala-D-gamma-Glu-L-Lys-D-Ala-D-Ala):undecaprenyl-phosphate phospho-N-acetylmuramoyl-pentapeptide-transferase (EC 2.7.8.13), encoded by 47715__SBML_DOTrSBML_DOT__peg_._2629.
- Undecaprenylphosphate + UDP-N-acetylmuramoyl-L-alanyl-D-glutamyl-6-carboxy-L-lysyl-D-alanyl- D-alanine <-> UMP + Undecaprenyl-diphospho-N-acetylmuramoyl-L-alanyl-D-glutamyl-meso-2-6-diaminopimeloyl-D-alanyl-D-alanine in the cytosol. UDP-N-acetylmuramoyl-L-alanyl-gamma-D-glutamyl-meso-2,6-diaminopimeloyl-D-alanyl-D-alanine:undecaprenyl-phosphate phospho-N-acetylmuramoyl-pentapeptide-transferase (EC 2.7.8.13), encoded by 47715__SBML_DOTrSBML_DOT__peg_._2629.
- UDP-N-acetylglucosamine + Undecaprenyl-diphospho-N-acetylmuramoyl-L-alanyl-D-glutamyl-meso-2-6-diaminopimeloyl-D-alanyl-D-alanine <-> UDP + Undecaprenyl-diphospho-N-acetylmuramoyl--N-acetylglucosamine-L-ala-D-glu-meso-2-6-diaminopimeloyl-D-ala-D-ala in the cytosol. UDP-N-acetyl-D-glucosamine:undecaprenyl-diphospho-N-acetylmuramoyl-L-alanyl-gamma-D-glutamyl-meso-2,6-diaminopimeloyl-D-alanyl-D-alanine 4-beta-N-acetylglucosaminlytransferase (EC 2.4.1.227), encoded by 47715__SBML_DOTrSBML_DOT__peg_._2627.
- UDP-N-acetylglucosamine + MurAc(oyl-L-Ala-D-gamma-Glu-L-Lys-D-Ala-D-Ala)-diphospho- undecaprenol <-> UDP + Undecaprenyl-diphospho-N-acetylmuramoyl-(N-acetylglucosamine)-L-alanyl-gamma-D-glutamyl-L-lysyl-D-alanyl-D-alanine in the cytosol. UDP-N-acetyl-D-glucosamine:N-acetyl-alpha-D-muramyl(oyl-L-Ala-gamma-D-Glu-L-Lys-D-Ala-D-Ala)-diphosphoundecaprenol 4-beta-N-acetylglucosaminlytransferase (EC 2.4.1.227), encoded by 47715__SBML_DOTrSBML_DOT__peg_._2627.
- ATP + NH3 + Undecaprenyl-diphospho-N-acetylmuramoyl-(N-acetylglucosamine)-L-alanyl-gamma-D-glutamyl-L-lysyl-D-alanyl-D-alanine -> ADP + Phosphate + H+ + Undecaprenyl-diphospho-N-acetylmuramoyl-(N-acetylglucosamine)-L-alanyl-D-isoglutaminyl-L-lysyl-D-alanyl-D-alanine in the cytosol. Undecaprenyl-diphospho-N-acetylmuramoyl-(N-acetylglucosamine)-L-alanyl-gamma-D-glutamyl-L-lysyl-D-alanyl-D-alanine:ammonia ligase (ADP-forming) (EC 6.3.5.-), encoded by 47715__SBML_DOTrSBML_DOT__peg_._1067.

Genes: 47715__SBML_DOTrSBML_DOT__peg_._2627, 47715__SBML_DOTrSBML_DOT__peg_._2629, 47715__SBML_DOTrSBML_DOT__peg_._1891, 47715__SBML_DOTrSBML_DOT__peg_._1067, 47715__SBML_DOTrSBML_DOT__peg_._57